Pyruvate metabolism - Exiguobacterium sp. Helios
KEGG pathway exh00620
Organism: Exiguobacterium sp. Helios (Prokaryotes > Bacteria > Bacilli > Exiguobacterium)
Derived from the reference map by orthology, which does not show that the pathway is active here.
Only part of this genome's gene assignments is listed here.
Class: Metabolism > Carbohydrate metabolism

## Reactions
- Pyruvate <=> Acetyl-CoA. 2 Reduced ferredoxin + Acetyl-CoA + CO2 + 2 H+ <=> 2 Oxidized ferredoxin + Pyruvate + CoA (R01196, EC 1.2.7.11). Catalysed by 2-oxoglutarate/2-oxoacid ferredoxin oxidoreductase subunit alpha: HNY42_06710.
- Pyruvate + Thiamin diphosphate => 2-(alpha-Hydroxyethyl)thiamine diphosphate. Pyruvate + Thiamin diphosphate <=> 2-(alpha-Hydroxyethyl)thiamine diphosphate + CO2 (R00014, EC 1.2.4.1). Catalysed by pyruvate dehydrogenase E1 component subunit alpha: pdhA (HNY42_11850).
- 2-(alpha-Hydroxyethyl)thiamine diphosphate + Enzyme N6-(lipoyl)lysine <=> [Dihydrolipoyllysine-residue acetyltransferase] S-acetyldihydrolipoyllysine + Thiamin diphosphate (R03270, EC 1.2.4.1). Catalysed by pyruvate dehydrogenase E1 component subunit alpha: pdhA.
- Enzyme N6-(dihydrolipoyl)lysine <=> Enzyme N6-(lipoyl)lysine. Enzyme N6-(dihydrolipoyl)lysine + NAD+ <=> Enzyme N6-(lipoyl)lysine + NADH + H+ (R07618, EC 1.8.1.4). Catalysed by dihydrolipoyl dehydrogenase: HNY42_03415.
- Acetyl-CoA <=> Acetyl phosphate. Acetyl-CoA + Orthophosphate <=> CoA + Acetyl phosphate (R00230, EC 2.3.1.8). Catalysed by phosphate acetyltransferase: pta (HNY42_02580).
- Oxaloacetate <=> (S)-Malate. (S)-Malate + NAD+ <=> Oxaloacetate + NADH + H+ (R00342, EC 1.1.1.37). Catalysed by malate dehydrogenase: mdh (HNY42_12805).
- Phosphoenolpyruvate => Pyruvate. ATP + Pyruvate <=> ADP + Phosphoenolpyruvate (R00200, EC 2.7.1.40). Catalysed by pyruvate kinase: pyk (HNY42_12825).
- Acetyl-CoA + Formate <=> Pyruvate. Acetyl-CoA + Formate <=> CoA + Pyruvate (R00212, EC 2.3.1.54). Catalysed by formate C-acetyltransferase: pflB (HNY42_04545).
- Acetate <=> Acetyl adenylate. ATP + Acetate <=> Diphosphate + Acetyl adenylate (R00316, EC 6.2.1.1). Catalysed by acetyl-CoA synthetase: acsA (HNY42_12950).
- Acetyl adenylate <=> Acetyl-CoA. Acetyl adenylate + CoA <=> AMP + Acetyl-CoA (R00236, EC 6.2.1.1). Catalysed by acetyl-CoA synthetase: acsA.
- Acetyl-CoA => Malonyl-CoA. ATP + Acetyl-CoA + HCO3- <=> ADP + Orthophosphate + Malonyl-CoA (R00742, EC 6.4.1.2). Catalysed by acetyl-CoA carboxylase, biotin carboxylase subunit: accC (HNY42_06080); acetyl-CoA carboxylase biotin carboxyl carrier protein: accB (HNY42_06075).
- Oxaloacetate <=> Phosphoenolpyruvate. ATP + Oxaloacetate <=> ADP + Phosphoenolpyruvate + CO2 (R00341, EC 4.1.1.49). Catalysed by phosphoenolpyruvate carboxykinase (ATP): pckA (HNY42_13180).
- Phosphoenolpyruvate => Pyruvate. Nucleoside triphosphate + Pyruvate <=> NDP + Phosphoenolpyruvate (R02320, EC 2.7.1.40). Catalysed by pyruvate kinase: pyk.
- (S)-Malate <=> Fumarate. (S)-Malate <=> Fumarate + H2O (R01082, EC 4.2.1.2). Catalysed by fumarate hydratase, class II: fumC (HNY42_10510).
- (S)-Lactate <=> Pyruvate. (S)-Lactate + NAD+ <=> Pyruvate + NADH + H+ (R00703, EC 1.1.1.27). Catalysed by L-lactate dehydrogenase: HNY42_05920.
- Acetaldehyde <=> Acetyl-CoA. Acetaldehyde + CoA + NAD+ <=> Acetyl-CoA + NADH + H+ (R00228, EC 1.2.1.10). Catalysed by acetaldehyde dehydrogenase / alcohol dehydrogenase: adhE (HNY42_07800).
- Acetaldehyde <=> Acetate. Acetaldehyde + NAD+ + H2O <=> Acetate + NADH + H+ (R00710, EC 1.2.1.3). Catalysed by aldehyde dehydrogenase (NAD+): HNY42_04465.
- Acetaldehyde <=> Acetate. Acetaldehyde + NADP+ + H2O <=> Acetate + NADPH + H+ (R00711, EC 1.2.1.-). Catalysed by aldehyde dehydrogenase: HNY42_10365.
- Ethanol <=> Acetaldehyde. Ethanol + NAD+ <=> Acetaldehyde + NADH + H+ (R00754, EC 1.1.1.1). Catalysed by acetaldehyde dehydrogenase / alcohol dehydrogenase: adhE.

## Modules complete in this genome
- Phosphate acetyltransferase-acetate kinase pathway, acetyl-CoA => acetate (M00579)
